Cardiolipin Biosynthesis CL(10:0/i-16:0/17:0/18:0) (SMP0181660, PW183352)

Organism: Homo sapiens
Category: Metabolite Pathway / Metabolic

Summary
Cardiolipin (CL) is an important component of the inner mitochondrial membrane where it constitutes about 20% of the total lipid composition. It is essential for the optimal function of numerous enzymes that are involved in mitochondrial energy metabolism (Wikipedia). Cardiolipin biosynthesis occurs mainly in the mitochondria, but there also exists an alternative synthesis route for CDP-diacylglycerol that takes place in the endoplasmic reticulum. This second route may supplement this pathway. All membrane-localized enzymes are coloured dark green in the image. First, dihydroxyacetone phosphate (or glycerone phosphate) from glycolysis is used by the cytosolic enzyme glycerol-3-phosphate dehydrogenase [NAD(+)] to synthesize sn-glycerol 3-phosphate. Second, the mitochondrial outer membrane enzyme glycerol-3-phosphate acyltransferase esterifies an acyl-group to the sn-1 position of sn-glycerol 3-phosphate to form 1-acyl-sn-glycerol 3-phosphate (lysophosphatidic acid or LPA). Third, the enzyme 1-acyl-sn-glycerol-3-phosphate acyltransferase converts LPA into phosphatidic acid (PA or 1,2-diacyl-sn-glycerol 3-phosphate) by esterifying an acyl-group to the sn-2 position of the glycerol backbone. PA is then transferred to the inner mitochondrial membrane to continue cardiolipin synthesis. Fourth, magnesium-dependent phosphatidate cytidylyltransferase catalyzes the conversion of PA into CDP-diacylglycerol. Fifth, CDP-diacylglycerol--glycerol-3-phosphate 3-phosphatidyltransferase synthesizes phosphatidylglycerophosphate (PGP). Sixth, phosphatidylglycerophosphatase and protein-tyrosine phosphatase dephosphorylates PGP to form phosphatidylglycerol (PG). Last, cardiolipin synthase catalyzes the synthesis of cardiolipin by transferring a phosphatidyl group from a second CDP-diacylglycerol to PG. It requires a divalent metal cation cofactor.

References
PMID 16678169, PMID 21173190, PMID 22409430, PMID 18238778, PMID 24549054, PMID 7772607, PMID 14702039, PMID 17974005